Thiamine metabolism in [Clostridium] sp. CAG:343 (metagenomic species pangenome msp_0586)
Subsystem of Gut microbiome atlas model msp_0586, a genome-scale metabolic model of [Clostridium] sp. CAG:343 (metagenomic species pangenome msp_0586). It holds 10 reactions.
The model file names no subsystems; reactions are grouped by the subsystem or pathway that their identifiers have in BiGG, VMH, KEGG or MetaCyc, so a group may be only a fragment of its pathway.

1. ATP:4-amino-5-hydroxymethyl-2-methylpyrimidine 5-phosphotransferase (rxn02484), EC 2.7.1.49
   ATP + Toxopyrimidine -> ADP + 4-Amino-5-phosphomethyl-2-methylpyrimidine  (cytosol)

2. ATP:4-amino-2-methyl-5-phosphomethylpyrimidine phosphotransferase (rxn03108), EC 2.7.4.7
   ATP + 4-Amino-5-phosphomethyl-2-methylpyrimidine <-> ADP + 4-Amino-2-methyl-5-diphosphomethylpyrimidine  (cytosol)

3. 2-Methyl-4-amino-5-hydroxymethylpyrimidine-diphosphate:4-methyl-5- (rxn02305), EC 2.5.1.3
   H+ + 4-Methyl-5--2-phosphoethyl-thiazole + 4-Amino-2-methyl-5-diphosphomethylpyrimidine <-> PPi + Thiamine phosphate  (cytosol)

4. thiamin phosphatase, extracellular (rxn01539), EC 3.1.3.-, 3.1.3.2
   H2O + Thiamine phosphate -> Phosphate + H+ + Thiamin  (cytosol)

5. ATP:thiamin pyrophosphotransferase (rxn00440), EC 2.7.6.2
   ATP + Thiamin -> AMP + TPP  (cytosol)

6. Thiamin diphosphate phosphohydrolase (rxn00436), EC 3.6.1.15
   H2O + TPP -> Phosphate + H+ + Thiamine phosphate  (cytosol)

7. ATP:thiamin pyrophosphotransferase (rxn00437), EC 2.7.4.15, 2.7.6.2
   ATP + TPP <-> ADP + Thiamin triphosphate  (cytosol)

8. ATP:4-methyl-5-(2-hydroxyethyl)-thiazole 2-phosphotransferase (rxn03075), EC 2.7.1.50
   ATP + 4-Methyl-5--2-hydroxyethyl-thiazole -> ADP + 4-Methyl-5--2-phosphoethyl-thiazole  (cytosol)

9. 1-Deoxy-D-xylulose-5-phosphate pyruvate-lyase (carboxylating) (rxn03909), EC 2.2.1.7
   Pyruvate + H+ + Glyceraldehyde3-phosphate -> CO2 + 1-deoxy-D-xylulose5-phosphate  (cytosol)

10. L-cysteine:[ThiI] sulfurtransferase (rxn07292), EC 2.8.1.7
   L-Cysteine + C15811 <-> L-Alanine + C15812  (cytosol)